Pathway: Metabolic pathways - Profundibacter amoris (part 8 of 8)
KEGG pathway pamo01100
Organism: Profundibacter amoris (Prokaryotes > Bacteria > Alphaproteobacteria > Profundibacter)
Derived from the reference map by orthology, which does not show that the pathway is active here.
Only part of this genome's gene assignments is listed here.

Further reactions:
- N-Acetyl-D-glucosamine 6-phosphate <=> N-Acetylmuramic acid 6-phosphate. (R)-Lactate + N-Acetyl-D-glucosamine 6-phosphate <=> N-Acetylmuramic acid 6-phosphate + H2O (R08555, EC 4.2.1.126). Catalysed by N-acetylmuramic acid 6-phosphate etherase: BAR1_11705.
- CDP-diacylglycerol <=> Phosphatidylglycerophosphate. CDP-diacylglycerol + sn-Glycerol 3-phosphate <=> CMP + Phosphatidylglycerophosphate (R01801, EC 2.7.8.5). Catalysed by CDP-diacylglycerol---glycerol-3-phosphate 3-phosphatidyltransferase: pgsA (BAR1_15345).
- Phosphatidylglycerophosphate <=> Phosphatidylglycerol. Phosphatidylglycerophosphate + H2O <=> Phosphatidylglycerol + Orthophosphate (R02029, EC 3.1.3.27). Catalysed by phosphatidylglycerophosphatase A: BAR1_08190.
- Cardiolipin <=> Phosphatidylglycerol. 2 Phosphatidylglycerol <=> Cardiolipin + Glycerol (R07390, EC 2.7.8.-). Catalysed by cardiolipin synthase A/B: cls (BAR1_07130).
- D-Glucose 6-phosphate <=> D-Fructose 6-phosphate (R00771, EC 5.3.1.9). Catalysed by glucose-6-phosphate isomerase: BAR1_07410.
- D-Ornithine <=> 5-Amino-2-oxopentanoic acid. D-Ornithine + 2-Oxo acid <=> 5-Amino-2-oxopentanoic acid + D-Amino acid (R02459, EC 2.6.1.21). Catalysed by D-alanine transaminase: BAR1_02130.
- Glutathione <=> Cys-Gly. Glutathione + H2O <=> Cys-Gly + L-Glutamate (R00494, EC 3.4.19.13). Catalysed by gamma-glutamyltranspeptidase / glutathione hydrolase: BAR1_14705.
- Cys-Gly <=> Glycine + L-Cysteine. Cys-Gly + H2O <=> L-Cysteine + Glycine (R00899, EC 3.4.11.2). Catalysed by aminopeptidase N: BAR1_05610.
- Glutathione <=> (5-L-Glutamyl)-L-amino acid. Glutathione + L-Amino acid <=> Cys-Gly + (5-L-Glutamyl)-L-amino acid (R01262, EC 2.3.2.2). Catalysed by gamma-glutamyltranspeptidase / glutathione hydrolase: BAR1_14705.
- R-S-Glutathione <=> R-S-Cysteinylglycine. R-S-Glutathione + H2O <=> R-S-Cysteinylglycine + L-Glutamate (R03916, EC 2.3.2.2). Catalysed by gamma-glutamyltranspeptidase / glutathione hydrolase: BAR1_14705.
- R-S-Cysteinylglycine <=> S-Substituted L-cysteine. R-S-Cysteinylglycine + H2O <=> S-Substituted L-cysteine + Glycine (R04951, EC 3.4.11.2). Catalysed by aminopeptidase N: BAR1_05610.
- Glutathione disulfide <=> Glutathione. 2 Glutathione + NADP+ <=> Glutathione disulfide + NADPH + H+ (R00115, EC 1.8.1.7). Catalysed by glutathione reductase (NADPH): gor (BAR1_03910).
- Glutathione <=> 5-Oxoproline + Cys-Gly. Glutathione <=> Cys-Gly + 5-Oxoproline (R11861, EC 4.3.2.7). Catalysed by glutathione-specific gamma-glutamylcyclotransferase: BAR1_13330.
- Tetrathionate <=> Thiosulfate. Tetrathionate + 2 e- <=> 2 Thiosulfate (R10150). Catalysed by tetrathionate reductase subunit A: ttrA (BAR1_12070); tetrathionate reductase subunit B: BAR1_12080; tetrathionate reductase subunit C: BAR1_12075.
- Nitroalkane <=> Nitrite. Ethylnitronate + Oxygen + Reduced FMN <=> Acetaldehyde + Nitrite + FMN + H2O (R00025, EC 1.13.12.16). Catalysed by nitronate monooxygenase: BAR1_05095.
- Peptide <=> L-Proline. Peptide + H2O <=> L-Proline + Peptide (R00135, EC 3.4.11.5). Catalysed by proline iminopeptidase: pip (BAR1_17180).
- Trithionate <=> HSO3-. Trithionate + HO- + NAD+ + 2 H2O <=> 3 HSO3- + NADH + H+ (R00295, EC 1.8.1.22). Catalysed by dissimilatory sulfite reductase alpha subunit: dsrA; dissimilatory sulfite reductase beta subunit: dsrB; dissimilatory sulfite reductase flavoprotein subunit: BAR1_04795.
- ITP <=> IMP. ITP + H2O <=> IMP + Diphosphate (R00720, EC 3.6.1.66). Catalysed by XTP/dITP diphosphohydrolase: rdgB; nucleoside triphosphate diphosphatase: BAR1_09440.
- ITP <=> IDP. ATP + IDP <=> ADP + ITP (R00722, EC 2.7.4.6). Catalysed by nucleoside-diphosphate kinase: BAR1_09345.
- Ethanol <=> Acetaldehyde. Ethanol + NAD+ <=> Acetaldehyde + NADH + H+ (R00754, EC 1.1.1.1). Catalysed by S-(hydroxymethyl)glutathione dehydrogenase / alcohol dehydrogenase: BAR1_01240.
- D-Ribose <=> D-Ribose 5-phosphate. ATP + D-Ribose <=> ADP + D-Ribose 5-phosphate (R01051, EC 2.7.1.15). Catalysed by ribokinase: BAR1_17305.
- ADP-ribose <=> D-Ribose 5-phosphate. ADP-ribose + H2O <=> AMP + D-Ribose 5-phosphate (R01054, EC 3.6.1.13, 3.6.1.-). Catalysed by ADP-ribose diphosphatase: BAR1_06870.
- O-Acetyl-L-homoserine <=> L-Homocysteine. O-Acetyl-L-homoserine + Hydrogen sulfide <=> L-Homocysteine + Acetate (R01287, EC 2.5.1.49). Catalysed by O-acetylhomoserine (thiol)-lyase: BAR1_10490.
- Acyl-[acyl-carrier protein] <=> trans-2,3-Dehydroacyl-[acyl-carrier protein]. Acyl-[acyl-carrier protein] + NADP+ <=> trans-2,3-Dehydroacyl-[acyl-carrier protein] + NADPH + H+ (R01404, EC 1.3.1.10). Catalysed by enoyl-[acyl-carrier protein] reductase I: BAR1_03280, fabI.
- 5-Methylcytosine <=> Thymine. 5-Methylcytosine + H2O <=> Thymine + Ammonia (R01411, EC 3.5.4.1). Catalysed by cytosine/creatinine deaminase: BAR1_11655.
- Cob(I)alamin <=> Cobamide coenzyme. ATP + Cob(I)alamin <=> Triphosphate + Cobamide coenzyme (R01492, EC 2.5.1.17). Catalysed by cob(I)alamin adenosyltransferase: BAR1_16175; cob(I)alamin adenosyltransferase: cobO.
- Deoxycytidine <=> dCMP. dCMP + H2O <=> Deoxycytidine + Orthophosphate (R01664, EC 3.1.3.5, 3.1.3.89). Catalysed by 5'/3'-nucleotidase: surE; 5'-nucleotidase: BAR1_17515.
- Pyridoxal <=> Pyridoxamine. Pyridoxamine + H2O + Oxygen <=> Pyridoxal + Ammonia + Hydrogen peroxide (R01710, EC 1.4.3.5). Catalysed by pyridoxamine 5'-phosphate oxidase: pdxH.
- Pyridoxal <=> Pyridoxine. Pyridoxine + Oxygen <=> Pyridoxal + Hydrogen peroxide (R01711, EC 1.4.3.5). Catalysed by pyridoxamine 5'-phosphate oxidase: pdxH.
- (R)-S-Lactoylglutathione <=> (R)-Lactate. (R)-S-Lactoylglutathione + H2O <=> Glutathione + (R)-Lactate (R01736, EC 3.1.2.6). Catalysed by hydroxyacylglutathione hydrolase: gloB (BAR1_13310).
- O-Acetyl-L-homoserine <=> L-Homoserine. Acetyl-CoA + L-Homoserine <=> CoA + O-Acetyl-L-homoserine (R01776, EC 2.3.1.31). Catalysed by homoserine O-succinyltransferase/O-acetyltransferase: BAR1_08310.
- D-Glucosamine <=> D-Glucosamine 6-phosphate. ATP + D-Glucosamine <=> ADP + D-Glucosamine 6-phosphate (R01961, EC 2.7.1.8). Catalysed by glucosamine kinase: BAR1_11710.
- O-Acetyl-L-homoserine <=> L-Homocysteine. O-Acetyl-L-homoserine + Thiosulfate + Thioredoxin + H+ <=> L-Homocysteine + Sulfite + Thioredoxin disulfide + Acetate (R02026). Catalysed by O-acetylhomoserine (thiol)-lyase: BAR1_10490.
- Imidazole-4-acetaldehyde <=> Imidazole-4-acetate. Imidazole-4-acetaldehyde + NAD+ + H2O <=> Imidazole-4-acetate + NADH + H+ (R04065, EC 1.2.1.3). Catalysed by aldehyde dehydrogenase (NAD+): BAR1_06920, BAR1_14620, BAR1_14655, BAR1_15880.
- Nicotinamide-beta-riboside <=> Nicotinamide. Nicotinamide-beta-riboside + Orthophosphate <=> Nicotinamide + alpha-D-Ribose 1-phosphate (R02294, EC 2.4.2.1). Catalysed by purine-nucleoside phosphorylase: deoD.
- Nicotinamide-beta-riboside <=> Nicotinamide D-ribonucleotide. Nicotinamide D-ribonucleotide + H2O <=> Nicotinamide-beta-riboside + Orthophosphate (R02323, EC 3.1.3.5). Catalysed by 5'/3'-nucleotidase: surE.
- Nicotinamide D-ribonucleotide <=> NAD+. NAD+ + H2O <=> AMP + Nicotinamide D-ribonucleotide (R00103, EC 3.6.1.9). Catalysed by nucleoside triphosphate diphosphatase: BAR1_09440.
- Nicotinamide D-ribonucleotide <=> NAD+. ATP + Nicotinamide D-ribonucleotide <=> Diphosphate + NAD+ (R00137, EC 2.7.7.18). Catalysed by nicotinate-nucleotide adenylyltransferase: BAR1_03045.
- Nicotinamide D-ribonucleotide <=> Nicotinate D-ribonucleotide. Nicotinamide D-ribonucleotide + H2O <=> Nicotinate D-ribonucleotide + Ammonia (R02322, EC 3.5.1.42). Catalysed by nicotinamide-nucleotide amidase: BAR1_08195.
- Deoxycytidine <=> Deoxyuridine. Deoxycytidine + H2O <=> Deoxyuridine + Ammonia (R02485, EC 3.5.4.5). Catalysed by cytidine deaminase: BAR1_12770.
- Deoxyuridine <=> dUMP. ATP + Deoxyuridine <=> ADP + dUMP (R02099, EC 2.7.1.21). Catalysed by thymidine kinase: BAR1_13395.
- Deoxyuridine <=> dUMP. dUMP + H2O <=> Deoxyuridine + Orthophosphate (R02102, EC 3.1.3.5, 3.1.3.89). Catalysed by 5'/3'-nucleotidase: surE; 5'-nucleotidase: BAR1_17515.
- Deoxyuridine <=> Uracil. Deoxyuridine + Orthophosphate <=> Uracil + 2-Deoxy-D-ribose 1-phosphate (R02484, EC 2.4.2.4, 2.4.2.1). Catalysed by thymidine phosphorylase: BAR1_12765; purine-nucleoside phosphorylase: deoD.
- (R)-Lactaldehyde <=> Methylglyoxal. (R)-Lactaldehyde + NAD+ <=> Methylglyoxal + NADH + H+ (R02527, EC 1.1.1.79). Catalysed by glyoxylate/hydroxypyruvate reductase: BAR1_02575.
- (R)-S-Lactoylglutathione <=> Methylglyoxal. (R)-S-Lactoylglutathione <=> Glutathione + Methylglyoxal (R02530, EC 4.4.1.5). Catalysed by lactoylglutathione lyase: BAR1_11810, BAR1_13625.
- beta-D-Fructose 6-phosphate <=> alpha-D-Glucose 6-phosphate. alpha-D-Glucose 6-phosphate <=> beta-D-Fructose 6-phosphate (R02740, EC 5.3.1.9). Catalysed by glucose-6-phosphate isomerase: BAR1_07410.
- 2-Deoxy-D-ribose 1-phosphate <=> 2-Deoxy-D-ribose 5-phosphate (R02749, EC 5.4.2.7). Catalysed by phosphopentomutase: BAR1_12760.
- 2-Deoxy-D-ribose 5-phosphate <=> D-Glyceraldehyde 3-phosphate. 2-Deoxy-D-ribose 5-phosphate <=> D-Glyceraldehyde 3-phosphate + Acetaldehyde (R01066, EC 4.1.2.4). Catalysed by deoxyribose-phosphate aldolase: deoC (BAR1_14615).
- 2-Deoxy-D-ribose 5-phosphate <=> Deoxyribose. 2-Deoxy-D-ribose 5-phosphate + ADP <=> Deoxyribose + ATP (R02750, EC 2.7.1.15). Catalysed by ribokinase: BAR1_17305.
- 3-Oxoacyl-[acyl-carrier protein] <=> (3R)-3-Hydroxyacyl-[acyl-carrier protein]. (3R)-3-Hydroxyacyl-[acyl-carrier protein] + NADP+ <=> 3-Oxoacyl-[acyl-carrier protein] + NADPH + H+ (R02767, EC 1.1.1.100). Catalysed by 3-oxoacyl-[acyl-carrier protein] reductase: fabG.
- (3R)-3-Hydroxyacyl-[acyl-carrier protein] <=> trans-2,3-Dehydroacyl-[acyl-carrier protein]. (3R)-3-Hydroxyacyl-[acyl-carrier protein] <=> trans-2,3-Dehydroacyl-[acyl-carrier protein] + H2O (R10208, EC 4.2.1.59). Catalysed by 3-hydroxyacyl-[acyl-carrier protein] dehydratase / trans-2-decenoyl-[acyl-carrier protein] isomerase: BAR1_03290; 3-hydroxyacyl-[acyl-carrier-protein] dehydratase: fabZ.
- UDP-N-acetylmuramoyl-L-alanine <=> UDP-N-acetylmuramoyl-L-alanyl-D-glutamate. ATP + UDP-N-acetylmuramoyl-L-alanine + D-Glutamate <=> ADP + Orthophosphate + UDP-N-acetylmuramoyl-L-alanyl-D-glutamate (R02783, EC 6.3.2.9). Catalysed by UDP-N-acetylmuramoylalanine--D-glutamate ligase: BAR1_10300.
- UDP-N-acetylmuramoyl-L-alanyl-gamma-D-glutamyl-L-lysine <=> UDPMurNAc(oyl-L-Ala-D-gamma-Glu-L-Lys-D-Ala-D-Ala). ATP + UDP-N-acetylmuramoyl-L-alanyl-gamma-D-glutamyl-L-lysine + D-Alanyl-D-alanine <=> ADP + Orthophosphate + UDPMurNAc(oyl-L-Ala-D-gamma-Glu-L-Lys-D-Ala-D-Ala) (R04573, EC 6.3.2.10). Catalysed by UDP-N-acetylmuramoyl-tripeptide--D-alanyl-D-alanine ligase: murF.
- UDPMurNAc(oyl-L-Ala-D-gamma-Glu-L-Lys-D-Ala-D-Ala) <=> MurAc(oyl-L-Ala-D-gamma-Glu-L-Lys-D-Ala-D-Ala)-diphospho-undecaprenol. UDPMurNAc(oyl-L-Ala-D-gamma-Glu-L-Lys-D-Ala-D-Ala) + di-trans,poly-cis-Undecaprenyl phosphate <=> UMP + MurAc(oyl-L-Ala-D-gamma-Glu-L-Lys-D-Ala-D-Ala)-diphospho-undecaprenol (R05629, EC 2.7.8.13). Catalysed by phospho-N-acetylmuramoyl-pentapeptide-transferase: BAR1_10305.
- MurAc(oyl-L-Ala-D-gamma-Glu-L-Lys-D-Ala-D-Ala)-diphospho-undecaprenol <=> Undecaprenyl-diphospho-N-acetylmuramoyl-(N-acetylglucosamine)-L-alanyl-gamma-D-glutamyl-L-lysyl-D-alanyl-D-alanine. MurAc(oyl-L-Ala-D-gamma-Glu-L-Lys-D-Ala-D-Ala)-diphospho-undecaprenol + UDP-N-acetyl-alpha-D-glucosamine <=> Undecaprenyl-diphospho-N-acetylmuramoyl-(N-acetylglucosamine)-L-alanyl-gamma-D-glutamyl-L-lysyl-D-alanyl-D-alanine + UDP (R05662, EC 2.4.1.227). Catalysed by UDP-N-acetylglucosamine--N-acetylmuramyl-(pentapeptide) pyrophosphoryl-undecaprenol N-acetylglucosamine transferase: BAR1_05445.
- XTP <=> Xanthosine 5'-phosphate. XTP + H2O <=> Xanthosine 5'-phosphate + Diphosphate (R02720, EC 3.6.1.66). Catalysed by XTP/dITP diphosphohydrolase: rdgB.
- Pantetheine <=> Pantetheine 4'-phosphate. ATP + Pantetheine <=> ADP + Pantetheine 4'-phosphate (R02971, EC 2.7.1.33). Catalysed by type III pantothenate kinase: BAR1_05230.
- UDP-N-acetylmuramoyl-L-alanine <=> UDP-N-acetylmuramate. ATP + UDP-N-acetylmuramate + L-Alanine <=> ADP + Orthophosphate + UDP-N-acetylmuramoyl-L-alanine (R03193, EC 6.3.2.8). Catalysed by UDP-N-acetylmuramate--alanine ligase: BAR1_05450.
- 4-Trimethylammoniobutanal <=> 4-Trimethylammoniobutanoate. 4-Trimethylammoniobutanal + NAD+ + H2O <=> 4-Trimethylammoniobutanoate + NADH + H+ (R03283, EC 1.2.1.3). Catalysed by aldehyde dehydrogenase (NAD+): BAR1_06920, BAR1_14620, BAR1_14655, BAR1_15880.
- 2-Carboxy-2,5-dihydro-5-oxofuran-2-acetate <=> 3-Carboxy-cis,cis-muconate (R03307, EC 5.5.1.2). Catalysed by 3-carboxy-cis,cis-muconate cycloisomerase: BAR1_03215.
- 3-Carboxy-cis,cis-muconate <=> 3,4-Dihydroxybenzoate. 3,4-Dihydroxybenzoate + Oxygen <=> 3-Carboxy-cis,cis-muconate (R01631, EC 1.13.11.3). Catalysed by protocatechuate 3,4-dioxygenase, alpha subunit: pcaG (BAR1_03225); protocatechuate 3,4-dioxygenase, beta subunit: pcaH (BAR1_03230).
- 2-Carboxy-2,5-dihydro-5-oxofuran-2-acetate <=> 2-Oxo-2,3-dihydrofuran-5-acetate. 2-Carboxy-2,5-dihydro-5-oxofuran-2-acetate <=> 2-Oxo-2,3-dihydrofuran-5-acetate + CO2 (R03470, EC 4.1.1.44). Catalysed by 4-carboxymuconolactone decarboxylase: pcaC (BAR1_03235), BAR1_05685.
- 2',3'-Cyclic AMP <=> 3'-AMP. 2',3'-Cyclic AMP + H2O <=> 3'-AMP (R03537, EC 3.1.4.16). Catalysed by 2',3'-cyclic-nucleotide 2'-phosphodiesterase / 3'-nucleotidase: BAR1_14205; 2',3'-cyclic-nucleotide 2'-phosphodiesterase: BAR1_11275.
- 3'-AMP <=> Adenosine. 3'-AMP + H2O <=> Adenosine + Orthophosphate (R01562, EC 3.1.3.6). Catalysed by 2',3'-cyclic-nucleotide 2'-phosphodiesterase / 3'-nucleotidase: BAR1_14205; 5'/3'-nucleotidase: surE.
- 2',3'-Cyclic UMP <=> 3'-UMP. 2',3'-Cyclic UMP + H2O <=> 3'-UMP (R03538, EC 3.1.4.16). Catalysed by 2',3'-cyclic-nucleotide 2'-phosphodiesterase / 3'-nucleotidase: BAR1_14205; 2',3'-cyclic-nucleotide 2'-phosphodiesterase: BAR1_11275.
- 3'-UMP <=> Uridine. 3'-UMP + H2O <=> Uridine + Orthophosphate (R01877, EC 3.1.3.6). Catalysed by 2',3'-cyclic-nucleotide 2'-phosphodiesterase / 3'-nucleotidase: BAR1_14205; 5'/3'-nucleotidase: surE.
- Carbamate <=> Carbamoyl phosphate. ATP + Carbamate <=> ADP + Carbamoyl phosphate (R01395, EC 6.3.5.5). Catalysed by carbamoyl-phosphate synthase large subunit: BAR1_02770; carbamoyl-phosphate synthase small subunit: BAR1_13610.
- Hydrogen selenide <=> Selenophosphoric acid. ATP + Hydrogen selenide + H2O <=> AMP + Selenophosphoric acid + Orthophosphate (R03595, EC 2.7.9.3). Catalysed by selenide, water dikinase: selD (BAR1_00195).
- Glutaminyl-tRNA <=> L-Glutamyl-tRNA(Gln). Glutaminyl-tRNA + L-Glutamate + Orthophosphate + ADP <=> L-Glutamyl-tRNA(Gln) + L-Glutamine + ATP + H2O (R03905, EC 6.3.5.7). Catalysed by aspartyl-tRNA(Asn)/glutamyl-tRNA(Gln) amidotransferase subunit A: gatA (BAR1_04645), BAR1_14740; aspartyl-tRNA(Asn)/glutamyl-tRNA(Gln) amidotransferase subunit B: BAR1_05590; aspartyl-tRNA(Asn)/glutamyl-tRNA(Gln) amidotransferase subunit C: gatC (BAR1_04640).
- 2',3'-Cyclic CMP <=> 3'-CMP. 2',3'-Cyclic CMP + H2O <=> 3'-CMP (R03929, EC 3.1.4.16). Catalysed by 2',3'-cyclic-nucleotide 2'-phosphodiesterase / 3'-nucleotidase: BAR1_14205; 2',3'-cyclic-nucleotide 2'-phosphodiesterase: BAR1_11275.
- 3'-CMP <=> Cytidine. 3'-CMP + H2O <=> Cytidine + Orthophosphate (R02370, EC 3.1.3.6). Catalysed by 2',3'-cyclic-nucleotide 2'-phosphodiesterase / 3'-nucleotidase: BAR1_14205; 5'/3'-nucleotidase: surE.
- 3-Hydroxyisovaleryl-CoA <=> 3-Methylcrotonyl-CoA. 3-Hydroxyisovaleryl-CoA <=> 3-Methylcrotonyl-CoA + H2O (R04137, EC 4.2.1.17). Catalysed by 3-hydroxyacyl-CoA dehydrogenase / enoyl-CoA hydratase / 3-hydroxybutyryl-CoA epimerase: BAR1_12730.
- 2-Aminoethylphosphonate <=> Phosphonoacetaldehyde. 2-Aminoethylphosphonate + Pyruvate <=> Phosphonoacetaldehyde + L-Alanine (R04152, EC 2.6.1.37). Catalysed by 2-aminoethylphosphonate-pyruvate transaminase: BAR1_11380.
- (2S,3S)-3-Hydroxy-2-methylbutanoyl-CoA <=> 2-Methylacetoacetyl-CoA. (2S,3S)-3-Hydroxy-2-methylbutanoyl-CoA + NAD+ <=> 2-Methylacetoacetyl-CoA + NADH + H+ (R04203, EC 1.1.1.35). Catalysed by 3-hydroxyacyl-CoA dehydrogenase / enoyl-CoA hydratase / 3-hydroxybutyryl-CoA epimerase: BAR1_12730.
- (2S,3S)-3-Hydroxy-2-methylbutanoyl-CoA <=> 2-Methylbut-2-enoyl-CoA. (2S,3S)-3-Hydroxy-2-methylbutanoyl-CoA <=> 2-Methylbut-2-enoyl-CoA + H2O (R04204, EC 4.2.1.17). Catalysed by 3-hydroxyacyl-CoA dehydrogenase / enoyl-CoA hydratase / 3-hydroxybutyryl-CoA epimerase: BAR1_12730.
- 2-Methylbut-2-enoyl-CoA <=> (S)-2-Methylbutanoyl-CoA. (S)-2-Methylbutanoyl-CoA + Acceptor <=> 2-Methylbut-2-enoyl-CoA + Reduced acceptor (R03172, EC 1.3.8.7). Catalysed by acyl-CoA dehydrogenase: BAR1_01815.
- 3-(3-Hydroxyphenyl)propanoic acid <=> 3-(2,3-Dihydroxyphenyl)propanoate. 3-(3-Hydroxyphenyl)propanoic acid + Oxygen + NADH + H+ <=> 3-(2,3-Dihydroxyphenyl)propanoate + H2O + NAD+ (R06786, EC 1.14.13.127). Catalysed by 3-(3-hydroxy-phenyl)propionate hydroxylase: BAR1_00140.
- Phenylpropanoate <=> cis-3-(Carboxy-ethyl)-3,5-cyclo-hexadiene-1,2-diol. Phenylpropanoate + Oxygen + NADH + H+ <=> cis-3-(Carboxy-ethyl)-3,5-cyclo-hexadiene-1,2-diol + NAD+ (R06782, EC 1.14.12.19). Catalysed by 3-phenylpropionate/trans-cinnamate dioxygenase ferredoxin reductase component: BAR1_00445.
- 5-Hydroxyindoleacetaldehyde <=> 5-Hydroxyindoleacetate. 5-Hydroxyindoleacetaldehyde + NAD+ + H2O <=> 5-Hydroxyindoleacetate + H+ + NADH (R04903, EC 1.2.1.3). Catalysed by aldehyde dehydrogenase (NAD+): BAR1_06920, BAR1_14620, BAR1_14655, BAR1_15880.
- 5-Hydroxykynurenamine <=> 5-Hydroxykynurenine. 5-Hydroxykynurenamine + CO2 <=> 5-Hydroxykynurenine (R04909, EC 4.1.1.28). Catalysed by aromatic-L-amino-acid/L-tryptophan decarboxylase: BAR1_07255.
- L-Selenocystathionine <=> Selenohomocysteine. L-Selenocystathionine + H2O <=> Selenohomocysteine + Ammonia + Pyruvate (R04941, EC 4.4.1.13). Catalysed by cysteine-S-conjugate beta-lyase: BAR1_12915, BAR1_16365.
- Selenohomocysteine <=> L-Selenomethionine. Selenohomocysteine + 5-Methyltetrahydropteroyltri-L-glutamate <=> L-Selenomethionine + Tetrahydropteroyltri-L-glutamate (R09365, EC 2.1.1.13). Catalysed by 5-methyltetrahydrofolate--homocysteine methyltransferase: bmt, BAR1_07470.
- L-Selenomethionine <=> Methaneselenol. L-Selenomethionine + H2O <=> Methaneselenol + Ammonia + 2-Oxobutanoate (R04770, EC 4.4.1.11). Catalysed by methionine-gamma-lyase: megL.
- L-Selenomethionine <=> Selenomethionyl-tRNA(Met). ATP + L-Selenomethionine + tRNA(Met) <=> AMP + Diphosphate + Selenomethionyl-tRNA(Met) (R04773, EC 6.1.1.10). Catalysed by methionyl-tRNA synthetase: BAR1_10965.
- 2',3'-Cyclic GMP <=> Guanosine 3'-phosphate. 2',3'-Cyclic GMP + H2O <=> Guanosine 3'-phosphate (R05135, EC 3.1.4.16). Catalysed by 2',3'-cyclic-nucleotide 2'-phosphodiesterase / 3'-nucleotidase: BAR1_14205; 2',3'-cyclic-nucleotide 2'-phosphodiesterase: BAR1_11275.
- Guanosine 3'-phosphate <=> Guanosine. Guanosine 3'-phosphate + H2O <=> Guanosine + Orthophosphate (R02148, EC 3.1.3.6). Catalysed by 2',3'-cyclic-nucleotide 2'-phosphodiesterase / 3'-nucleotidase: BAR1_14205; 5'/3'-nucleotidase: surE.
- trans-3-Chloroacrylic acid <=> trans-3-Chloroallyl aldehyde. trans-3-Chloroallyl aldehyde + H2O <=> trans-3-Chloroacrylic acid + 2 H+ (R05237, EC 1.2.1.3). Catalysed by aldehyde dehydrogenase (NAD+): BAR1_06920, BAR1_14620, BAR1_14655, BAR1_15880.
- trans-3-Chloroallyl aldehyde <=> trans-3-Chloro-2-propene-1-ol. trans-3-Chloro-2-propene-1-ol + NAD+ <=> trans-3-Chloroallyl aldehyde + NADH + H+ (R05233, EC 1.1.1.1). Catalysed by S-(hydroxymethyl)glutathione dehydrogenase / alcohol dehydrogenase: BAR1_01240.
- cis-3-Chloroacrylic acid <=> cis-3-Chloroallyl aldehyde. cis-3-Chloroallyl aldehyde + H2O <=> cis-3-Chloroacrylic acid + 2 H+ (R05238, EC 1.2.1.3). Catalysed by aldehyde dehydrogenase (NAD+): BAR1_06920, BAR1_14620, BAR1_14655, BAR1_15880.
- cis-3-Chloroallyl aldehyde <=> cis-3-Chloro-2-propene-1-ol. cis-3-Chloro-2-propene-1-ol + NAD+ <=> cis-3-Chloroallyl aldehyde + NADH + H+ (R05234, EC 1.1.1.1). Catalysed by S-(hydroxymethyl)glutathione dehydrogenase / alcohol dehydrogenase: BAR1_01240.
- Chloroacetic acid <=> Chloroacetaldehyde. Chloroacetaldehyde + NAD+ + H2O <=> Chloroacetic acid + NADH + H+ (R05286, EC 1.2.1.3). Catalysed by aldehyde dehydrogenase (NAD+): BAR1_06920, BAR1_14620, BAR1_14655, BAR1_15880.
- Chloroacetic acid <=> Glycolate. Chloroacetic acid + H2O <=> Glycolate + Hydrochloric acid (R05287, EC 3.8.1.2). Catalysed by 2-haloacid dehalogenase: BAR1_03270.
- 4-Chlorocatechol <=> 5-Chloro-2-hydroxymuconic semialdehyde. 4-Chlorocatechol + Oxygen <=> 5-Chloro-2-hydroxymuconic semialdehyde (R05406, EC 1.13.11.2). Catalysed by catechol 2,3-dioxygenase: BAR1_15020.
- Cobalt-precorrin 3 <=> Cobalt-precorrin 4. Cobalt-precorrin 3 + S-Adenosyl-L-methionine <=> Cobalt-precorrin 4 + S-Adenosyl-L-homocysteine (R05809, EC 2.1.1.131). Catalysed by cobalt-precorrin 5A hydrolase / cobalt-factor III methyltransferase / precorrin-3B C17-methyltransferase: cobJ.
- L-Allothreonine <=> Glycine. L-Allothreonine <=> Glycine + Acetaldehyde (R06171, EC 4.1.2.48). Catalysed by threonine aldolase: BAR1_13230.
- (S)-2-Aminobutanoate <=> 2-Oxobutanoate. (S)-2-Aminobutanoate + 2-Oxoglutarate <=> 2-Oxobutanoate + L-Glutamate (R10991, EC 2.6.1.42). Catalysed by branched-chain amino acid aminotransferase: BAR1_00460, BAR1_02915, BAR1_17295.
- (S)-2-Aminobutanoate <=> gamma-L-Glutamyl-L-2-aminobutyrate. ATP + L-Glutamate + (S)-2-Aminobutanoate <=> ADP + Orthophosphate + gamma-L-Glutamyl-L-2-aminobutyrate (R10993, EC 6.3.2.2). Catalysed by glutamate---cysteine ligase: BAR1_15305.
- gamma-L-Glutamyl-L-2-aminobutyrate <=> Ophthalmate. ATP + gamma-L-Glutamyl-L-2-aminobutyrate + Glycine <=> ADP + Orthophosphate + Ophthalmate (R10994, EC 6.3.2.3). Catalysed by glutathione synthase: BAR1_14980.
- H. pylori KDO2-lipid IVA <=> Stearoyl-KDO2-lipid IVA. Octadecanoyl-[acyl-carrier protein] + H. pylori KDO2-lipid IVA <=> Stearoyl-KDO2-lipid IVA + Acyl-carrier protein (R12193, EC 2.3.1.-). Catalysed by Kdo2-lipid IVA lauroyltransferase/acyltransferase: BAR1_06150.
- Acyl-[acyl-carrier protein] <=> Acyl phosphate. Acyl-[acyl-carrier protein] + Orthophosphate <=> Acyl phosphate + Acyl-carrier protein (R12240, EC 2.3.1.274). Catalysed by phosphate acyltransferase: plsX (BAR1_09550).
- Acyl-[acyl-carrier protein] + Malonyl-[acyl-carrier protein] <=> 3-Oxoacyl-[acyl-carrier protein] + CO2 + Acyl-carrier protein (R02768, EC 2.3.1.179, 2.3.1.41). Catalysed by 3-oxoacyl-[acyl-carrier-protein] synthase I: BAR1_03285; 3-oxoacyl-[acyl-carrier-protein] synthase II: fabF.

Other genes on the map:
- ccoN (BAR1_14125): cytochrome c oxidase cbb3-type subunit I [K00404; EC 7.1.1.9]
- ccoO (BAR1_14120): cytochrome c oxidase cbb3-type subunit II [K00405]
- ccoP (BAR1_14110): cytochrome c oxidase cbb3-type subunit III [K00406]
- BAR1_14115: cytochrome c oxidase cbb3-type subunit IV [K00407]
- petA (BAR1_01055): ubiquinol-cytochrome c reductase iron-sulfur subunit [K00411; EC 7.1.1.8]
- BAR1_01050: ubiquinol-cytochrome c reductase cytochrome b subunit [K00412]
- BAR1_01045: ubiquinol-cytochrome c reductase cytochrome c1 subunit [K00413]
- BAR1_16085: F-type H+-transporting ATPase subunit a [K02108]
- BAR1_16075: F0F1 ATP synthase subunit B' [K02109]
- BAR1_16080: F-type H+-transporting ATPase subunit c [K02110]
- BAR1_13265: F-type H+/Na+-transporting ATPase subunit alpha [K02111; EC 7.1.2.2, 7.2.2.1]
- atpD (BAR1_13255): F-type H+/Na+-transporting ATPase subunit beta [K02112; EC 7.1.2.2, 7.2.2.1]
- BAR1_13270: F-type H+-transporting ATPase subunit delta [K02113]
- BAR1_13250: F-type H+-transporting ATPase subunit epsilon [K02114]
- BAR1_13260: F-type H+-transporting ATPase subunit gamma [K02115]
- BAR1_03555: cytochrome c oxidase assembly protein subunit 11 [K02258]
- BAR1_01770: cytochrome c oxidase subunit II [K02275; EC 7.1.1.9]
- coxB (BAR1_03540): cytochrome c oxidase subunit II [K02275; EC 7.1.1.9]
- BAR1_03560: cytochrome c oxidase subunit III [K02276; EC 7.1.1.9]
- BAR1_07170: L-fucose mutarotase [K02431; EC 5.1.3.29]
- BAR1_10320: penicillin-binding protein 2 [K03587; EC 3.4.16.4]
- BAR1_15170: peptidoglycan glycosyltransferase [K03814; EC 2.4.99.28]
- BAR1_10200: penicillin-binding protein 1A [K05366; EC 2.4.99.28, 3.4.16.4]
- pbpC (BAR1_00100): penicillin-binding protein 1C [K05367; EC 2.4.99.28]
- mrdA (BAR1_02540): penicillin-binding protein 2 [K05515; EC 3.4.16.4]
- dacB (BAR1_03050): serine-type D-Ala-D-Ala carboxypeptidase/endopeptidase (penicillin-binding protein 4) [K07259; EC 3.4.16.4, 3.4.21.-]
- BAR1_14185: cytochrome c family protein [K08738]
- BAR1_16815: 2-(all-trans-polyprenyl)phenol 6-hydroxylase (prephenate) accessory factor UbiT [K24843]

Modules complete in this genome:
- Valine/isoleucine biosynthesis, pyruvate => valine / 2-oxobutanoate => isoleucine (M00019)
- Serine biosynthesis, glycerate-3P => serine (M00020)
- Cysteine biosynthesis, serine => cysteine (M00021)
- Shikimate pathway, phosphoenolpyruvate + erythrose-4P => chorismate (M00022)
- Tryptophan biosynthesis, chorismate => tryptophan (M00023)
- Ornithine biosynthesis, glutamate => ornithine (M00028)
- Pyrimidine degradation, uracil => beta-alanine, thymine => 3-aminoisobutanoate (M00046)
- De novo purine biosynthesis, PRPP + glutamine => IMP (M00048)
- Adenine ribonucleotide biosynthesis, IMP => ADP,ATP (M00049)
- Guanine ribonucleotide biosynthesis, IMP => GDP,GTP (M00050)
- Pyrimidine ribonucleotide biosynthesis, UMP => UDP/UTP,CDP/CTP (M00052)
- Cytochrome c oxidase, cbb3-type (M00156)
- beta-Oxidation, acyl-CoA synthesis (M00086)
- C1-unit interconversion, prokaryotes (M00140)
- NADH:quinone oxidoreductase, prokaryotes (M00144)
- Succinate dehydrogenase, prokaryotes (M00149)
- Citrate cycle, first carbon oxidation, oxaloacetate => 2-oxoglutarate (M00010)
- Citrate cycle, second carbon oxidation, 2-oxoglutarate => oxaloacetate (M00011)
- Glycolysis, core module involving three-carbon compounds (M00002)
- Gluconeogenesis, oxaloacetate => fructose-6P (M00003)
- PRPP biosynthesis, ribose-5P => PRPP (M00005)
- Pentose phosphate pathway, oxidative phase, glucose-6P => ribulose-5P (M00006)
- Glutathione biosynthesis, glutamate => glutathione (M00118)
- Pentose phosphate pathway, non-oxidative phase, fructose-6P => ribose-5P (M00007)
- Citrate cycle (TCA cycle, Krebs cycle) (M00009)
- Proline biosynthesis, glutamate => proline (M00015)
- Lysine biosynthesis, succinyl-DAP pathway, aspartate => lysine (M00016)
- Coenzyme A biosynthesis, pantothenate => CoA (M00120)
- Ethylmalonyl pathway (M00373)
- Propanoyl-CoA metabolism, propanoyl-CoA => succinyl-CoA (M00741)
- Denitrification, nitrate => nitrogen (M00529)
- Cytochrome bc1 complex respiratory unit (M00151)
- Cytochrome c oxidase, prokaryotes (M00155)
- Betaine biosynthesis, choline => betaine (M00555)
- Glycine cleavage system (M00621)
- Sulfur oxidation, SOX system, thiosulfate => sulfate (M00595)
- Isoleucine biosynthesis, threonine => 2-oxobutanoate => isoleucine (M00570)
- F-type ATPase, prokaryotes and chloroplasts (M00157)
- Leucine biosynthesis, 2-oxoisovalerate => 2-oxoisocaproate (M00432)
- Fatty acid biosynthesis, initiation (M00082)
- Fatty acid biosynthesis, elongation (M00083)
- Pyruvate oxidation, pyruvate => acetyl-CoA (M00307)
- Phosphatidylcholine (PC) biosynthesis, PE => PC (M00091)
- Phosphatidylethanolamine (PE) biosynthesis, PA => PS => PE (M00093)
- CAM (Crassulacean acid metabolism), light (M00169)
- Heme biosynthesis, animals and fungi, glycine => heme (M00868)
- Arginine biosynthesis, ornithine => arginine (M00844)
- dTDP-L-Rha biosynthesis, Glc-1P => dTDP-L-Rha (M00793)
- Lipoic acid biosynthesis, plants and bacteria, octanoyl-ACP => dihydrolipoyl-E2/H (M00881)
- Molybdenum cofactor biosynthesis, GTP => molybdenum cofactor (M00880)
- UDP-L-FucNAc biosynthesis, UDP-GlcNAc => UDP-L-FucNAc (M00923)
- Proline degradation, proline => glutamate (M00970)
- Guanine ribonucleotide degradation, GMP => Urate (M00959)
- UDP-GlcNAc biosynthesis, prokaryotes, Fru-6P => UDP-GlcNAc (M00909)
- Adenine ribonucleotide degradation, AMP => Urate (M00958)
- UDP-MurNAc biosynthesis, Fru-6P => UDP-MurNAc (M00995)
- UDP-Xyl/L-Ara biosynthesis, UDP-Glc => UDP-Xyl => UDP-L-Ala (M00997)
- UDP-GlcA/GalA biosynthesis, UDP-Glc => UDP-GlcA => UDP-GalA (M00999)
- GDP-Man biosynthesis, Fru-6P => GDP-Man (M01000)

Related pathways:
- Glycolysis / Gluconeogenesis; Citrate cycle (TCA cycle); Pentose phosphate pathway; Pentose and glucuronate interconversions; Fructose and mannose metabolism; Galactose metabolism; Ascorbate and aldarate metabolism; Fatty acid biosynthesis; Fatty acid degradation; Secondary bile acid biosynthesis; Ubiquinone and other terpenoid-quinone biosynthesis; Oxidative phosphorylation; Arginine biosynthesis; Purine metabolism; Pyrimidine metabolism; Alanine, aspartate and glutamate metabolism; Glycine, serine and threonine metabolism; Monobactam biosynthesis; Cysteine and methionine metabolism; Valine, leucine and isoleucine degradation; Valine, leucine and isoleucine biosynthesis; Lysine biosynthesis; Lysine degradation; Arginine and proline metabolism; Carbapenem biosynthesis; Histidine metabolism; Tyrosine metabolism; Phenylalanine metabolism; Chlorocyclohexane and chlorobenzene degradation; Benzoate degradation; Tryptophan metabolism; Phenylalanine, tyrosine and tryptophan biosynthesis; Novobiocin biosynthesis; Phenazine biosynthesis; beta-Alanine metabolism; Taurine and hypotaurine metabolism; Phosphonate and phosphinate metabolism; Selenocompound metabolism; Cyanoamino acid metabolism; D-Amino acid metabolism; Glutathione metabolism; Starch and sucrose metabolism; Amino sugar and nucleotide sugar metabolism; Streptomycin biosynthesis; Polyketide sugar unit biosynthesis; Acarbose and validamycin biosynthesis; Lipopolysaccharide biosynthesis; O-Antigen nucleotide sugar biosynthesis; Exopolysaccharide biosynthesis; Peptidoglycan biosynthesis; Teichoic acid biosynthesis; Glycerolipid metabolism; Inositol phosphate metabolism; Glycerophospholipid metabolism; Pyruvate metabolism; Xylene degradation; Chloroalkane and chloroalkene degradation; Naphthalene degradation; Aminobenzoate degradation; Glyoxylate and dicarboxylate metabolism; Propanoate metabolism; Styrene degradation; Butanoate metabolism; C5-Branched dibasic acid metabolism; One carbon pool by folate; Methane metabolism; Thiamine metabolism; Riboflavin metabolism; Vitamin B6 metabolism; Nicotinate and nicotinamide metabolism; Pantothenate and CoA biosynthesis; Biotin metabolism; Lipoic acid metabolism; Folate biosynthesis; Porphyrin metabolism; Terpenoid backbone biosynthesis; Limonene degradation; Carotenoid biosynthesis; Pinene, camphor and geraniol degradation; Nitrogen metabolism; Sulfur metabolism; Caprolactam degradation; Biosynthesis of various plant secondary metabolites
